SRR9206022.asm1 (Gibbons-Lab/2021_microbiome_course_data): Amino acids and related molecules
Organism: an organism or community that the file does not name
16 reactions and 13 genes.
The model file names no subsystems; reactions are grouped by the subsystem or pathway that their identifiers have in BiGG, VMH, KEGG or MetaCyc, so a group may be only a fragment of its pathway.

- Acetyl-CoA + H2O + 2,3,4,5-Tetrahydrodipicolinate <=> N Acetyl L 2 amino 6 oxopimelate + CoA in the cytosol. Tetrahydrodipicolinate acetyltransferase (EC 2.3.1.-, 2.3.1.89), encoded by k141_330_36 or k141_930_49. Rhea 13085, 13086; KEGG R04364; MetaNetX MNXR95864.
- N Acetyl L 2 amino 6 oxopimelate + L-Glutamate => N6 Acetyl LL 2 6 diaminopimelate + 2-Oxoglutarate in the cytosol. Acetyl L L diaminopimelate aminotransferase, encoded by k141_398_11. MetaNetX MNXR95903.
- N6 Acetyl LL 2 6 diaminopimelate + H2O <=> LL-2,6-Diaminoheptanedioate + Acetate in the cytosol. N6 acetyl LL 2 6 diaminoheptanedioate amidohydrolase, no gene assigned. MetaNetX MNXR95477.
- L-Glutamate + 3-(Imidazol-4-yl)-2-oxopropyl phosphate <=> 2-Oxoglutarate + L-Histidinol phosphate in the cytosol. Histidinol phosphate transaminase (EC 2.6.1.9), encoded by k141_1042_39. Rhea 23744, 23745; KEGG R03243; MetaNetX MNXR95852.
- (R)-2,3-Dihydroxy-3-methylpentanoate => R 2 Oxo 3 methylpentanoate + H2O in the cytosol. Dihydroxy acid dehydratase  2 3 dihydroxy 3 methylpentanoate, encoded by k141_946_17. MetaNetX MNXR97360.
- H2O + L-Isoleucine + NAD+ <=> R 2 Oxo 3 methylpentanoate + H+ + NADH + Ammonium in the cytosol. Isoleucine dehydrogenase (EC 1.4.1.20, 1.4.1.9), no gene assigned. MetaNetX MNXR100816.
- L-Glutamine + 5-[(5-phospho-1-deoxyribulos-1-ylamino)methylideneamino]-1-(5-phosphoribosyl)imidazole-4-carboxamide => 5-Amino-1-(5-Phospho-D-ribosyl)imidazole-4-carboxamide + D-erythro-1-(Imidazol-4-yl)glycerol 3-phosphate + L-Glutamate + H+ in the cytosol. Imidazole glycerol 3 phosphate synthase (EC 2.4.2.-, 4.1.3.-), encoded by k141_401_10 or (k141_401_10 and k141_401_8). Rhea 24793, 24794; KEGG R04558; MetaNetX MNXR100811.
- 4-Imidazolone-5-propanoate + H2O => N-Formimidoyl-L-glutamate in the cytosol. Imidazolonepropionase (EC 3.5.2.7), encoded by k141_922_13. Rhea 23660, 23661; KEGG R02288; MetaNetX MNXR100896.
- L Methionine S oxide + Reduced thioredoxin => H2O + L-Methionine + Oxidized thioredoxin in the cytosol. L methionine S oxide reductase  trdrd (EC 1.8.4.13, 1.8.4.14), encoded by k141_326_22. KEGG R02025; MetaNetX MNXR101484.
- Hydrogen peroxide + L-Methionine => H2O + L methionine R oxide in the cytosol. L methionine R oxide  H2O2, encoded by k141_326_22. MetaNetX MNXR101486.
- L methionine R oxide + Reduced thioredoxin => H2O + L-Methionine + Oxidized thioredoxin in the cytosol. L methionine R oxide reductase  trdrd, encoded by k141_326_22. MetaNetX MNXR101485.
- H2O + 1-(5-Phosphoribosyl)-AMP => 1-(5-Phosphoribosyl)-5-[(5-phosphoribosylamino)methylideneamino]imidazole-4-carboxamide in the cytosol. Phosphoribosyl AMP cyclohydrolase (EC 3.5.4.19), encoded by k141_401_11. Rhea 20049, 20050; KEGG R04037; MetaNetX MNXR103154.
- H2O + S-Ribosyl-L-homocysteine => L-Homocysteine + D-Ribose in the cytosol. 5 deoxyribos 5 ylhomocysteinase (EC 4.4.1.21), no gene assigned. MetaNetX MNXR104027.
- Methanethiol + O-Succinyl-L-homoserine => H+ + L-Methionine + Succinate in the cytosol. O succinylhomoserine lyase  methanethiol (EC 4.2.99.9), encoded by k141_853_19. MetaNetX MNXR104383.
- L-Cysteine + H2O => Hydrogen sulfide + Ammonium + Pyruvate in the cytosol. Tryptophanase  L cysteine (EC 4.4.1.1, 4.4.1.28, 4.4.1.8), encoded by k141_398_30. Rhea 24931, 24932; KEGG R00782; MetaNetX MNXR96994.
- 2-keto-4-methylthiobutyrate + L-Aspartate => L-Methionine + Oxaloacetate in the cytosol. 2 keto 4 methylthiobutyrate transamination, encoded by k141_814_3. MetaNetX MNXR105129.